A KEGG organism pathway
Organism: Shewanella bicestrii (Prokaryotes > Bacteria > other Gammaproteobacteria > Shewanella)
The steps and any description are KEGG's general ones. This genome's genes are matched to them by orthology.

Reaction sequence 1:
1) Acetyl-[acyl-carrier protein] + Malonyl-[acyl-carrier protein] => Acetoacetyl-[acp]. Acetyl-[acyl-carrier protein] + Malonyl-[acyl-carrier protein] <=> Acetoacetyl-[acp] + CO2 + Acyl-carrier protein (R04355, EC 2.3.1.179, 2.3.1.41). Catalysed by 3-oxoacyl-[acyl-carrier-protein] synthase I: CF168_13390, CF168_19195; 3-oxoacyl-[acyl-carrier-protein] synthase II: fabF (CF168_08115), CF168_19210.
2) Acetoacetyl-[acp] => (3R)-3-Hydroxybutanoyl-[acyl-carrier protein]. (3R)-3-Hydroxybutanoyl-[acyl-carrier protein] + NADP+ <=> Acetoacetyl-[acp] + NADPH + H+ (R04533, EC 1.1.1.100). Catalysed by 3-oxoacyl-[acyl-carrier protein] reductase: fabG (CF168_07070), fabG (CF168_08105), CF168_19205.
3) (3R)-3-Hydroxybutanoyl-[acyl-carrier protein] => But-2-enoyl-[acyl-carrier protein]. (3R)-3-Hydroxybutanoyl-[acyl-carrier protein] <=> But-2-enoyl-[acyl-carrier protein] + H2O (R04428, EC 4.2.1.59). Catalysed by 3-hydroxyacyl-[acyl-carrier protein] dehydratase / trans-2-decenoyl-[acyl-carrier protein] isomerase: CF168_12695; 3-hydroxyacyl-[acyl-carrier-protein] dehydratase: fabZ (CF168_06880).
4) But-2-enoyl-[acyl-carrier protein] => Butyryl-[acp]. Butyryl-[acp] + NAD+ <=> But-2-enoyl-[acyl-carrier protein] + NADH + H+ (R04429, EC 1.3.1.9). Catalysed by enoyl-[acyl-carrier protein] reductase / trans-2-enoyl-CoA reductase (NAD+): CF168_07645.
5) Butyryl-[acp] + Malonyl-[acyl-carrier protein] => 3-Oxohexanoyl-[acp]. Butyryl-[acp] + Malonyl-[acyl-carrier protein] <=> 3-Oxohexanoyl-[acp] + CO2 + Acyl-carrier protein (R04952, EC 2.3.1.179, 2.3.1.41). Catalysed by 3-oxoacyl-[acyl-carrier-protein] synthase I: CF168_13390, CF168_19195; 3-oxoacyl-[acyl-carrier-protein] synthase II: fabF, CF168_19210.
6) 3-Oxohexanoyl-[acp] => (3R)-3-Hydroxyhexanoyl-[acyl-carrier protein]. (3R)-3-Hydroxyhexanoyl-[acyl-carrier protein] + NADP+ <=> 3-Oxohexanoyl-[acp] + NADPH + H+ (R04953, EC 1.1.1.100). Catalysed by 3-oxoacyl-[acyl-carrier protein] reductase: fabG, CF168_19205.
7) (3R)-3-Hydroxyhexanoyl-[acyl-carrier protein] => trans-Hex-2-enoyl-[acp]. (3R)-3-Hydroxyhexanoyl-[acyl-carrier protein] <=> trans-Hex-2-enoyl-[acp] + H2O (R04954, EC 4.2.1.59). Catalysed by 3-hydroxyacyl-[acyl-carrier protein] dehydratase / trans-2-decenoyl-[acyl-carrier protein] isomerase: CF168_12695; 3-hydroxyacyl-[acyl-carrier-protein] dehydratase: fabZ.
8) trans-Hex-2-enoyl-[acp] => Hexanoyl-[acp]. Hexanoyl-[acp] + NAD+ <=> trans-Hex-2-enoyl-[acp] + NADH + H+ (R04955, EC 1.3.1.9). Catalysed by enoyl-[acyl-carrier protein] reductase / trans-2-enoyl-CoA reductase (NAD+): CF168_07645.
9) Hexanoyl-[acp] + Malonyl-[acyl-carrier protein] => 3-Oxooctanoyl-[acp]. Hexanoyl-[acp] + Malonyl-[acyl-carrier protein] <=> 3-Oxooctanoyl-[acp] + CO2 + Acyl-carrier protein (R04957, EC 2.3.1.179, 2.3.1.41). Catalysed by 3-oxoacyl-[acyl-carrier-protein] synthase I: CF168_13390, CF168_19195; 3-oxoacyl-[acyl-carrier-protein] synthase II: fabF, CF168_19210.
10) 3-Oxooctanoyl-[acp] => (3R)-3-Hydroxyoctanoyl-[acyl-carrier protein]. (3R)-3-Hydroxyoctanoyl-[acyl-carrier protein] + NADP+ <=> 3-Oxooctanoyl-[acp] + NADPH + H+ (R04536, EC 1.1.1.100). Catalysed by 3-oxoacyl-[acyl-carrier protein] reductase: fabG, CF168_19205.
11) (3R)-3-Hydroxyoctanoyl-[acyl-carrier protein] => trans-Oct-2-enoyl-[acp]. (3R)-3-Hydroxyoctanoyl-[acyl-carrier protein] <=> trans-Oct-2-enoyl-[acp] + H2O (R04537, EC 4.2.1.59). Catalysed by 3-hydroxyacyl-[acyl-carrier protein] dehydratase / trans-2-decenoyl-[acyl-carrier protein] isomerase: CF168_12695; 3-hydroxyacyl-[acyl-carrier-protein] dehydratase: fabZ.
12) trans-Oct-2-enoyl-[acp] => Octanoyl-[acp]. Octanoyl-[acp] + NAD+ <=> trans-Oct-2-enoyl-[acp] + NADH + H+ (R04958, EC 1.3.1.9). Catalysed by enoyl-[acyl-carrier protein] reductase / trans-2-enoyl-CoA reductase (NAD+): CF168_07645.
13) Octanoyl-[acp] + Malonyl-[acyl-carrier protein] => 3-Oxodecanoyl-[acp]. Octanoyl-[acp] + Malonyl-[acyl-carrier protein] <=> 3-Oxodecanoyl-[acp] + CO2 + Acyl-carrier protein (R04960, EC 2.3.1.179, 2.3.1.41). Catalysed by 3-oxoacyl-[acyl-carrier-protein] synthase I: CF168_13390, CF168_19195; 3-oxoacyl-[acyl-carrier-protein] synthase II: fabF, CF168_19210.
14) 3-Oxodecanoyl-[acp] => (3R)-3-Hydroxydecanoyl-[acyl-carrier protein]. (3R)-3-Hydroxydecanoyl-[acyl-carrier protein] + NADP+ <=> 3-Oxodecanoyl-[acp] + NADPH (R04534, EC 1.1.1.100). Catalysed by 3-oxoacyl-[acyl-carrier protein] reductase: fabG, CF168_19205.
15) (3R)-3-Hydroxydecanoyl-[acyl-carrier protein] => trans-Dec-2-enoyl-[acp]. (3R)-3-Hydroxydecanoyl-[acyl-carrier protein] <=> trans-Dec-2-enoyl-[acp] + H2O (R04535, EC 4.2.1.59). Catalysed by 3-hydroxyacyl-[acyl-carrier protein] dehydratase / trans-2-decenoyl-[acyl-carrier protein] isomerase: CF168_12695; 3-hydroxyacyl-[acyl-carrier-protein] dehydratase: fabZ.
16) trans-Dec-2-enoyl-[acp] => Decanoyl-[acp]. Decanoyl-[acp] + NAD+ <=> trans-Dec-2-enoyl-[acp] + NADH + H+ (R04961, EC 1.3.1.9). Catalysed by enoyl-[acyl-carrier protein] reductase / trans-2-enoyl-CoA reductase (NAD+): CF168_07645.
17) Decanoyl-[acp] + Malonyl-[acyl-carrier protein] => 3-Oxododecanoyl-[acp]. Decanoyl-[acp] + Malonyl-[acyl-carrier protein] <=> 3-Oxododecanoyl-[acp] + CO2 + Acyl-carrier protein (R04963, EC 2.3.1.179, 2.3.1.41). Catalysed by 3-oxoacyl-[acyl-carrier-protein] synthase I: CF168_13390, CF168_19195; 3-oxoacyl-[acyl-carrier-protein] synthase II: fabF, CF168_19210.
18) 3-Oxododecanoyl-[acp] => (3R)-3-Hydroxydodecanoyl-[acyl-carrier protein]. (3R)-3-Hydroxydodecanoyl-[acyl-carrier protein] + NADP+ <=> 3-Oxododecanoyl-[acp] + NADPH + H+ (R04964, EC 1.1.1.100). Catalysed by 3-oxoacyl-[acyl-carrier protein] reductase: fabG, CF168_19205.
19) (3R)-3-Hydroxydodecanoyl-[acyl-carrier protein] => trans-Dodec-2-enoyl-[acp]. (3R)-3-Hydroxydodecanoyl-[acyl-carrier protein] <=> trans-Dodec-2-enoyl-[acp] + H2O (R04965, EC 4.2.1.59). Catalysed by 3-hydroxyacyl-[acyl-carrier protein] dehydratase / trans-2-decenoyl-[acyl-carrier protein] isomerase: CF168_12695; 3-hydroxyacyl-[acyl-carrier-protein] dehydratase: fabZ.
20) trans-Dodec-2-enoyl-[acp] => Dodecanoyl-[acyl-carrier protein]. Dodecanoyl-[acyl-carrier protein] + NAD+ <=> trans-Dodec-2-enoyl-[acp] + NADH + H+ (R04724, EC 1.3.1.9). Catalysed by enoyl-[acyl-carrier protein] reductase / trans-2-enoyl-CoA reductase (NAD+): CF168_07645.
21) Dodecanoyl-[acyl-carrier protein] + Malonyl-[acyl-carrier protein] => 3-Oxotetradecanoyl-[acp]. Dodecanoyl-[acyl-carrier protein] + Malonyl-[acyl-carrier protein] <=> 3-Oxotetradecanoyl-[acp] + CO2 + Acyl-carrier protein (R04726, EC 2.3.1.179, 2.3.1.41). Catalysed by 3-oxoacyl-[acyl-carrier-protein] synthase I: CF168_13390, CF168_19195; 3-oxoacyl-[acyl-carrier-protein] synthase II: fabF, CF168_19210.
22) 3-Oxotetradecanoyl-[acp] => (3R)-3-Hydroxytetradecanoyl-[acyl-carrier protein]. (3R)-3-Hydroxytetradecanoyl-[acyl-carrier protein] + NADP+ <=> 3-Oxotetradecanoyl-[acp] + NADPH + H+ (R04566, EC 1.1.1.100). Catalysed by 3-oxoacyl-[acyl-carrier protein] reductase: fabG, CF168_19205.
23) (3R)-3-Hydroxytetradecanoyl-[acyl-carrier protein] => trans-Tetradec-2-enoyl-[acp]. (3R)-3-Hydroxytetradecanoyl-[acyl-carrier protein] <=> trans-Tetradec-2-enoyl-[acp] + H2O (R04568, EC 4.2.1.59). Catalysed by 3-hydroxyacyl-[acyl-carrier protein] dehydratase / trans-2-decenoyl-[acyl-carrier protein] isomerase: CF168_12695; 3-hydroxyacyl-[acyl-carrier-protein] dehydratase: fabZ.
24) trans-Tetradec-2-enoyl-[acp] => Tetradecanoyl-[acp]. Tetradecanoyl-[acp] + NAD+ <=> trans-Tetradec-2-enoyl-[acp] + NADH + H+ (R04966, EC 1.3.1.9). Catalysed by enoyl-[acyl-carrier protein] reductase / trans-2-enoyl-CoA reductase (NAD+): CF168_07645.
25) Tetradecanoyl-[acp] + Malonyl-[acyl-carrier protein] => 3-Oxohexadecanoyl-[acp]. Tetradecanoyl-[acp] + Malonyl-[acyl-carrier protein] <=> 3-Oxohexadecanoyl-[acp] + CO2 + Acyl-carrier protein (R04968, EC 2.3.1.179, 2.3.1.41). Catalysed by 3-oxoacyl-[acyl-carrier-protein] synthase I: CF168_13390, CF168_19195; 3-oxoacyl-[acyl-carrier-protein] synthase II: fabF, CF168_19210.
26) 3-Oxohexadecanoyl-[acp] => (3R)-3-Hydroxypalmitoyl-[acyl-carrier protein]. (3R)-3-Hydroxypalmitoyl-[acyl-carrier protein] + NADP+ <=> 3-Oxohexadecanoyl-[acp] + NADPH + H+ (R04543, EC 1.1.1.100). Catalysed by 3-oxoacyl-[acyl-carrier protein] reductase: fabG, CF168_19205.
27) (3R)-3-Hydroxypalmitoyl-[acyl-carrier protein] => trans-Hexadec-2-enoyl-[acp]. (3R)-3-Hydroxypalmitoyl-[acyl-carrier protein] <=> trans-Hexadec-2-enoyl-[acp] + H2O (R04544, EC 4.2.1.59). Catalysed by 3-hydroxyacyl-[acyl-carrier protein] dehydratase / trans-2-decenoyl-[acyl-carrier protein] isomerase: CF168_12695; 3-hydroxyacyl-[acyl-carrier-protein] dehydratase: fabZ.
28) trans-Hexadec-2-enoyl-[acp] => Hexadecanoyl-[acp]. Hexadecanoyl-[acp] + NAD+ <=> trans-Hexadec-2-enoyl-[acp] + NADH + H+ (R04969, EC 1.3.1.9). Catalysed by enoyl-[acyl-carrier protein] reductase / trans-2-enoyl-CoA reductase (NAD+): CF168_07645.

Reaction sequence 2 (genes listed for only part of it):
1) Palmitoyl-CoA => trans-Hexadec-2-enoyl-CoA. Palmitoyl-CoA + FAD <=> trans-Hexadec-2-enoyl-CoA + FADH2 (R01279, EC 1.3.99.-). Catalysed by acyl-CoA dehydrogenase: fadE (CF168_09195), CF168_09990.
2) trans-Hexadec-2-enoyl-CoA <=> (S)-3-Hydroxyhexadecanoyl-CoA. (S)-3-Hydroxyhexadecanoyl-CoA <=> trans-Hexadec-2-enoyl-CoA + H2O (R04738, EC 4.2.1.17). Catalysed by 3-hydroxyacyl-CoA dehydrogenase / enoyl-CoA hydratase / 3-hydroxybutyryl-CoA epimerase: fadJ (CF168_13465); 3-hydroxyacyl-CoA dehydrogenase / enoyl-CoA hydratase / 3-hydroxybutyryl-CoA epimerase / enoyl-CoA isomerase: fadB (CF168_00125).
3) (S)-3-Hydroxyhexadecanoyl-CoA <=> 3-Oxopalmitoyl-CoA. (S)-3-Hydroxyhexadecanoyl-CoA + NAD+ <=> 3-Oxopalmitoyl-CoA + NADH + H+ (R04737, EC 1.1.1.35). Catalysed by 3-hydroxyacyl-CoA dehydrogenase / enoyl-CoA hydratase / 3-hydroxybutyryl-CoA epimerase: fadJ; 3-hydroxyacyl-CoA dehydrogenase / enoyl-CoA hydratase / 3-hydroxybutyryl-CoA epimerase / enoyl-CoA isomerase: fadB.
4) 3-Oxopalmitoyl-CoA <=> Tetradecanoyl-CoA + Acetyl-CoA. Tetradecanoyl-CoA + Acetyl-CoA <=> CoA + 3-Oxopalmitoyl-CoA (R03991, EC 2.3.1.16). Catalysed by acetyl-CoA acyltransferase: CF168_00120, fadI (CF168_13470).
5) Tetradecanoyl-CoA => trans-Tetradec-2-enoyl-CoA. Tetradecanoyl-CoA + FAD <=> trans-Tetradec-2-enoyl-CoA + FADH2 (R03990, EC 1.3.99.-). Catalysed by acyl-CoA dehydrogenase: fadE, CF168_09990.
6) trans-Tetradec-2-enoyl-CoA <=> (S)-3-Hydroxytetradecanoyl-CoA. (S)-3-Hydroxytetradecanoyl-CoA <=> trans-Tetradec-2-enoyl-CoA + H2O (R04740, EC 4.2.1.17). Catalysed by 3-hydroxyacyl-CoA dehydrogenase / enoyl-CoA hydratase / 3-hydroxybutyryl-CoA epimerase: fadJ; 3-hydroxyacyl-CoA dehydrogenase / enoyl-CoA hydratase / 3-hydroxybutyryl-CoA epimerase / enoyl-CoA isomerase: fadB.
7) (S)-3-Hydroxytetradecanoyl-CoA <=> 3-Oxotetradecanoyl-CoA. (S)-3-Hydroxytetradecanoyl-CoA + NAD+ <=> 3-Oxotetradecanoyl-CoA + NADH (R04739, EC 1.1.1.35). Catalysed by 3-hydroxyacyl-CoA dehydrogenase / enoyl-CoA hydratase / 3-hydroxybutyryl-CoA epimerase: fadJ; 3-hydroxyacyl-CoA dehydrogenase / enoyl-CoA hydratase / 3-hydroxybutyryl-CoA epimerase / enoyl-CoA isomerase: fadB.
8) 3-Oxotetradecanoyl-CoA <=> Lauroyl-CoA + Acetyl-CoA. Lauroyl-CoA + Acetyl-CoA <=> CoA + 3-Oxotetradecanoyl-CoA (R03858, EC 2.3.1.16). Catalysed by acetyl-CoA acyltransferase: CF168_00120, fadI.
9) Lauroyl-CoA => 2-trans-Dodecenoyl-CoA. Lauroyl-CoA + FAD <=> 2-trans-Dodecenoyl-CoA + FADH2 (R03857, EC 1.3.99.-). Catalysed by acyl-CoA dehydrogenase: fadE, CF168_09990.
10) 2-trans-Dodecenoyl-CoA <=> (S)-3-Hydroxydodecanoyl-CoA. (S)-3-Hydroxydodecanoyl-CoA <=> 2-trans-Dodecenoyl-CoA + H2O (R04170, EC 4.2.1.17). Catalysed by 3-hydroxyacyl-CoA dehydrogenase / enoyl-CoA hydratase / 3-hydroxybutyryl-CoA epimerase: fadJ; 3-hydroxyacyl-CoA dehydrogenase / enoyl-CoA hydratase / 3-hydroxybutyryl-CoA epimerase / enoyl-CoA isomerase: fadB.
11) (S)-3-Hydroxydodecanoyl-CoA <=> 3-Oxododecanoyl-CoA. (S)-3-Hydroxydodecanoyl-CoA + NAD+ <=> 3-Oxododecanoyl-CoA + NADH + H+ (R04741, EC 1.1.1.35). Catalysed by 3-hydroxyacyl-CoA dehydrogenase / enoyl-CoA hydratase / 3-hydroxybutyryl-CoA epimerase: fadJ; 3-hydroxyacyl-CoA dehydrogenase / enoyl-CoA hydratase / 3-hydroxybutyryl-CoA epimerase / enoyl-CoA isomerase: fadB.
12) 3-Oxododecanoyl-CoA <=> Decanoyl-CoA + Acetyl-CoA. Decanoyl-CoA + Acetyl-CoA <=> CoA + 3-Oxododecanoyl-CoA (R04742, EC 2.3.1.16). Catalysed by acetyl-CoA acyltransferase: CF168_00120, fadI.
13) Decanoyl-CoA => trans-Dec-2-enoyl-CoA. Decanoyl-CoA + FAD <=> trans-Dec-2-enoyl-CoA + FADH2 (R04754, EC 1.3.99.-). Catalysed by acyl-CoA dehydrogenase: fadE, CF168_09990.
14) trans-Dec-2-enoyl-CoA <=> (S)-Hydroxydecanoyl-CoA. (S)-Hydroxydecanoyl-CoA <=> trans-Dec-2-enoyl-CoA + H2O (R04744, EC 4.2.1.17). Catalysed by 3-hydroxyacyl-CoA dehydrogenase / enoyl-CoA hydratase / 3-hydroxybutyryl-CoA epimerase: fadJ; 3-hydroxyacyl-CoA dehydrogenase / enoyl-CoA hydratase / 3-hydroxybutyryl-CoA epimerase / enoyl-CoA isomerase: fadB.
15) (S)-Hydroxydecanoyl-CoA <=> 3-Oxodecanoyl-CoA. Reaction R04743. No gene is listed for this step.
16) 3-Oxodecanoyl-CoA <=> Octanoyl-CoA + Acetyl-CoA. Octanoyl-CoA + Acetyl-CoA <=> CoA + 3-Oxodecanoyl-CoA (R03778, EC 2.3.1.16). Catalysed by acetyl-CoA acyltransferase: CF168_00120, fadI.
17) Octanoyl-CoA => trans-Oct-2-enoyl-CoA. Octanoyl-CoA + FAD <=> trans-Oct-2-enoyl-CoA + FADH2 (R03777, EC 1.3.99.-). Catalysed by acyl-CoA dehydrogenase: fadE, CF168_09990.
18) trans-Oct-2-enoyl-CoA <=> (S)-3-Hydroxyoctanoyl-CoA. (S)-3-Hydroxyoctanoyl-CoA <=> trans-Oct-2-enoyl-CoA + H2O (R04746, EC 4.2.1.17). Catalysed by 3-hydroxyacyl-CoA dehydrogenase / enoyl-CoA hydratase / 3-hydroxybutyryl-CoA epimerase: fadJ; 3-hydroxyacyl-CoA dehydrogenase / enoyl-CoA hydratase / 3-hydroxybutyryl-CoA epimerase / enoyl-CoA isomerase: fadB.
19) (S)-3-Hydroxyoctanoyl-CoA <=> 3-Oxooctanoyl-CoA. (S)-3-Hydroxyoctanoyl-CoA + NAD+ <=> 3-Oxooctanoyl-CoA + NADH + H+ (R04745, EC 1.1.1.35). Catalysed by 3-hydroxyacyl-CoA dehydrogenase / enoyl-CoA hydratase / 3-hydroxybutyryl-CoA epimerase: fadJ; 3-hydroxyacyl-CoA dehydrogenase / enoyl-CoA hydratase / 3-hydroxybutyryl-CoA epimerase / enoyl-CoA isomerase: fadB.
20) 3-Oxooctanoyl-CoA <=> Hexanoyl-CoA + Acetyl-CoA. Hexanoyl-CoA + Acetyl-CoA <=> CoA + 3-Oxooctanoyl-CoA (R04747, EC 2.3.1.16). Catalysed by acetyl-CoA acyltransferase: CF168_00120, fadI.
21) Hexanoyl-CoA => trans-Hex-2-enoyl-CoA. Hexanoyl-CoA + FAD <=> trans-Hex-2-enoyl-CoA + FADH2 (R04751, EC 1.3.99.-). Catalysed by acyl-CoA dehydrogenase: fadE, CF168_09990.
22) trans-Hex-2-enoyl-CoA <=> (S)-Hydroxyhexanoyl-CoA. (S)-Hydroxyhexanoyl-CoA <=> trans-Hex-2-enoyl-CoA + H2O (R04749, EC 4.2.1.17). Catalysed by 3-hydroxyacyl-CoA dehydrogenase / enoyl-CoA hydratase / 3-hydroxybutyryl-CoA epimerase: fadJ; 3-hydroxyacyl-CoA dehydrogenase / enoyl-CoA hydratase / 3-hydroxybutyryl-CoA epimerase / enoyl-CoA isomerase: fadB.
23) (S)-Hydroxyhexanoyl-CoA <=> 3-Oxohexanoyl-CoA. (S)-Hydroxyhexanoyl-CoA + NAD+ <=> 3-Oxohexanoyl-CoA + NADH + H+ (R04748, EC 1.1.1.35). Catalysed by 3-hydroxyacyl-CoA dehydrogenase / enoyl-CoA hydratase / 3-hydroxybutyryl-CoA epimerase: fadJ; 3-hydroxyacyl-CoA dehydrogenase / enoyl-CoA hydratase / 3-hydroxybutyryl-CoA epimerase / enoyl-CoA isomerase: fadB.
24) 3-Oxohexanoyl-CoA <=> Butanoyl-CoA + Acetyl-CoA. Acetyl-CoA + Butanoyl-CoA <=> CoA + 3-Oxohexanoyl-CoA (R01177, EC 2.3.1.16, 2.3.1.9). Catalysed by acetyl-CoA C-acetyltransferase: CF168_07040; acetyl-CoA acyltransferase: CF168_00120, fadI.
25) Butanoyl-CoA <=> Crotonoyl-CoA. Butanoyl-CoA + FAD <=> FADH2 + Crotonoyl-CoA (R01175, EC 1.3.99.-). Catalysed by acyl-CoA dehydrogenase: fadE, CF168_09990.
26) Crotonoyl-CoA <=> (S)-3-Hydroxybutanoyl-CoA. (S)-3-Hydroxybutanoyl-CoA <=> Crotonoyl-CoA + H2O (R03026, EC 4.2.1.17). Catalysed by 3-hydroxyacyl-CoA dehydrogenase / enoyl-CoA hydratase / 3-hydroxybutyryl-CoA epimerase: fadJ; 3-hydroxyacyl-CoA dehydrogenase / enoyl-CoA hydratase / 3-hydroxybutyryl-CoA epimerase / enoyl-CoA isomerase: fadB.
27) (S)-3-Hydroxybutanoyl-CoA <=> Acetoacetyl-CoA. (S)-3-Hydroxybutanoyl-CoA + NAD+ <=> Acetoacetyl-CoA + NADH + H+ (R01975, EC 1.1.1.35). Catalysed by 3-hydroxyacyl-CoA dehydrogenase / enoyl-CoA hydratase / 3-hydroxybutyryl-CoA epimerase: fadJ; 3-hydroxyacyl-CoA dehydrogenase / enoyl-CoA hydratase / 3-hydroxybutyryl-CoA epimerase / enoyl-CoA isomerase: fadB.
28) Acetoacetyl-CoA <=> Acetyl-CoA. 2 Acetyl-CoA <=> CoA + Acetoacetyl-CoA (R00238, EC 2.3.1.16, 2.3.1.9). Catalysed by acetyl-CoA C-acetyltransferase: CF168_07040; acetyl-CoA acyltransferase: CF168_00120, fadI.

Reaction sequence 3 (genes listed for only part of it):
1) Acetyl-CoA => Malonyl-CoA. ATP + Acetyl-CoA + HCO3- <=> ADP + Orthophosphate + Malonyl-CoA (R00742, EC 6.4.1.2). Catalysed by acetyl-CoA carboxylase biotin carboxyl carrier protein: accB (CF168_18275).
2) Malonyl-CoA => Malonyl-[acyl-carrier protein]. Malonyl-CoA + Acyl-carrier protein <=> CoA + Malonyl-[acyl-carrier protein] (R01626, EC 2.3.1.39). Catalysed by [acyl-carrier-protein] S-malonyltransferase: fabD (CF168_08100).
3) From the substrate of step 1: Acetyl-CoA => Acetyl-[acyl-carrier protein]. Reaction R01624. No gene is listed for this step.
4) Acetyl-[acyl-carrier protein] + Malonyl-[acyl-carrier protein] => Acetoacetyl-[acp]. Reaction R04355 (CF168_13390, CF168_19195, fabF, CF168_19210), as in step 1 of reaction sequence 1.
- Alternative to steps 3-4: Acetyl-CoA + Malonyl-[acyl-carrier protein] => Acetoacetyl-[acp]. Acetyl-CoA + Malonyl-[acyl-carrier protein] <=> Acetoacetyl-[acp] + CoA + CO2 (R10707, EC 2.3.1.180). Catalysed by 3-oxoacyl-[acyl-carrier-protein] synthase III: CF168_08095, CF168_12860, CF168_13970, CF168_13980.

Further reactions:
- Hexadecanoic acid => Palmitoyl-CoA. ATP + Hexadecanoic acid + CoA <=> AMP + Palmitoyl-CoA + Diphosphate (R01280, EC 6.2.1.3). Catalysed by long-chain-fatty-acid---CoA ligase: CF168_00440, CF168_01695, CF168_04600, CF168_09070.
- Hexadecanoyl-[acp] => 3-Oxostearoyl-[acp]. Hexadecanoyl-[acp] + Malonyl-[acyl-carrier protein] <=> 3-Oxostearoyl-[acp] + Acyl-carrier protein + CO2 (R07762, EC 2.3.1.179, 2.3.1.41). Catalysed by 3-oxoacyl-[acyl-carrier-protein] synthase I: CF168_13390, CF168_19195; 3-oxoacyl-[acyl-carrier-protein] synthase II: fabF, CF168_19210.
- 3-Oxostearoyl-[acp] => (3R)-3-Hydroxyoctadecanoyl-[acyl-carrier protein]. 3-Oxostearoyl-[acp] + NADPH + H+ <=> (3R)-3-Hydroxyoctadecanoyl-[acyl-carrier protein] + NADP+ (R07763, EC 1.1.1.100). Catalysed by 3-oxoacyl-[acyl-carrier protein] reductase: fabG, CF168_19205.
- (3R)-3-Hydroxyoctadecanoyl-[acyl-carrier protein] => (2E)-Octadecenoyl-[acp]. (3R)-3-Hydroxyoctadecanoyl-[acyl-carrier protein] <=> (2E)-Octadecenoyl-[acp] + H2O (R07764, EC 2.3.1.-, 4.2.1.-). Catalysed by 3-hydroxyacyl-[acyl-carrier-protein] dehydratase: fabZ.
- Links Stearoyl-CoA and Oleoyl-CoA. Stearoyl-CoA + 2 Ferrocytochrome b5 + Oxygen + 2 H+ <=> Oleoyl-CoA + 2 Ferricytochrome b5 + 2 H2O (R02222, EC 1.14.19.1). Catalysed by stearoyl-CoA desaturase (Delta-9 desaturase): CF168_00905.

Name of this pathway: Fatty acid metabolism - Shewanella bicestrii
KEGG pathway sbj01212
Class: Pathway map

Modules complete in this genome:
- beta-Oxidation, acyl-CoA synthesis (M00086)
- Fatty acid biosynthesis, elongation (M00083)
- beta-Oxidation (M00087)
